metannogen (qiqiguana/candor): Glyoxylate and dicarboxylate metabolism
Organism: an organism or community that the file does not name
6 reactions.
The model file names no subsystems; reactions are grouped by the subsystem or pathway that their identifiers have in BiGG, VMH, KEGG or MetaCyc, so a group may be only a fragment of its pathway.

reaction | equation | compartment | EC | gene rule | PMID
glycine synthase;glycine cleavage system | Glycine + Tetrahydrofolate + NAD+ ⇌ 5,10_Methylenetetrahydrofolate + CO2 + NADH + H+ + NH3 | mitochondrium | - | - | -
glycolate:NADP+_oxidoreductase | Glycolate + NADP+ ⇌ Glyoxylate + NADPH | cytosol | - | - | -
glycolate:NADP+_oxidoreductase | Glycolate + NADP+ ⇌ Glyoxylate + NADPH | mitochondrium | - | - | -
hydrogen peroxide:hydrogen peroxide oxidoreductase | 2 H2O2 → Oxygen + 2 H2O | cytosol | - | - | -
hydrogen peroxide:hydrogen peroxide oxidoreductase | 2 H2O2 → Oxygen + 2 H2O | mitochondrium | - | - | -
hydrogen peroxide:hydrogen peroxide oxidoreductase | 2 H2O2 → Oxygen + 2 H2O | peroxysome | - | - | -